374931.10 (emmamglass/PATHGENN): Vitamin B6 metabolism
Organism: Haemophilus influenzae PittGG
13 reactions and 9 genes.
The model file names no subsystems; reactions are grouped by the subsystem or pathway that their identifiers have in BiGG, VMH, KEGG or MetaCyc, so a group may be only a fragment of its pathway.
Gene identifiers with a prefix, such as hiq:CGSHiGG_02985, appear to be sequence matches in KEGG and can belong to other species.

reaction | equation | compartment | EC | gene rule | PMID
rxn03446_c: O-Phospho-4-hydroxy-L-threonine phospho-lyase (adding water) | 4-(Phosphonooxy)-threonine + H2O → 4-Hydroxy-L-threonine + Phosphate | cytosol | 4.2.3.1 | hiq:CGSHiGG_02985 | -
rxn01252_c: Pyridoxine:oxygen oxidoreductase (deaminating) | Pyridoxol + O2 → Pyridoxal + H2O2 | cytosol | 1.1.3.12, 1.4.3.5 | mpli:E1742_13285 or hiu:HIB_09960 | -
rxn38691_c: Rxnbwi-11.D | ATP + Pyridoxal ⇌ ADP + Pyridoxal phosphate + H+ | cytosol | 2.7.1.35 | rsk:RSKD131_0231 or hin:HI0405 | -
rxn01251_c: Pyridoxamine:oxygen oxidoreductase (deaminating) | PM + H2O + O2 → NH3 + H2O2 + Pyridoxal | cytosol | 1.4.3.5 | mpli:E1742_13285 or hiu:HIB_09960 | -
rxn38692_c: 2.7.1.35 (Plastidal) | ATP + Pyridoxol ⇌ ADP + H+ + Pyridoxine phosphate | cytosol | 2.7.1.-, 2.7.1.35 | rsk:RSKD131_0231 or hin:HI0405 | -
rxn38693_c: 1.4.3.5 (Plastidal) | O2 + Pyridoxine phosphate → Pyridoxal phosphate + H2O2 | cytosol | 1.4.3.5 | mpli:E1742_13285 or hiu:HIB_09960 | -
rxn38694_c: 2.7.1.35 (Plastidal) | ATP + PM ⇌ ADP + H+ + Pyridoxamine phosphate | cytosol | 2.7.1.35 | rsk:RSKD131_0231 or hin:HI0405 | -
rxn31960_c: 1.4.3.5 (Plastidal) | Pyridoxamine phosphate + H2O + O2 → NH3 + Pyridoxal phosphate + H2O2 | cytosol | 1.4.3.5 | mpli:E1742_13285 or hiu:HIB_09960 | -
rxn03951_c: NAD-dependent threonine 4-phosphate dehydrogenase | NAD + 4-(Phosphonooxy)-threonine ⇌ 2-Amino-3-oxo-4-phosphonooxybutyrate + NADH + H+ | cytosol | 1.1.1.262 | rhj:HZY79_12550 | -
rxn05116_c: rxn05116 | H+ + 2-Amino-3-oxo-4-phosphonooxybutyrate → CO2 + 3-Amino-2-oxopropyl phosphate | cytosol | - | rhj:HZY79_12550 | -
rxn04070_c: pyridoxine 5'-phosphate synthase | 3-Amino-2-oxopropyl phosphate + 1-deoxy-D-xylulose5-phosphate → Pyridoxine phosphate + 2 H2O + Phosphate + H+ | cytosol | 2.6.99.2 | ctt:CtCNB1_0984 | -
rxn01205_c: 2-(Acetamidomethylene)Succinate Amidohydrolase (Deaminating, Decarboxylating) | 2-(Acetamidomethylene)succinate + 2 H2O + H+ → 4-Oxobutanoate + CO2 + NH3 + Acetate | cytosol | 3.5.1.29 | mey:TM49_03755 | -
rxn03445_c: O-Phospho-4-hydroxy-L-threonine:2-oxoglutarate aminotransferase | 4-(Phosphonooxy)-threonine + 2-Oxoglutarate ⇌ 2-Oxo-3-hydroxy-4-phosphobutanoate + L-Glutamate | cytosol | 2.6.1.52 | hiq:CGSHiGG_09535 | -

Genes: ctt:CtCNB1_0984, hiq:CGSHiGG_02985, mpli:E1742_13285, hiu:HIB_09960, rsk:RSKD131_0231, hin:HI0405, rhj:HZY79_12550, mey:TM49_03755, hiq:CGSHiGG_09535